Path2Models BMID000000142408: Biotin metabolism
Organism: Staphylococcus aureus (strain JKD6159)
15 reactions and 10 genes.
The model assigns no subsystems; reactions are grouped by the KEGG pathway of their KEGG reaction, so a group may be only a fragment of its pathway. Arrows are two-way because the pipeline did not curate directions.

1. Biotinyl-5'-AMP:apo-[carboxylase] ligase (AMP-forming) (MNXR48741_i), EC 6.3.4.10, 6.3.4.11, 6.3.4.15, 6.3.4.9
   H(+) + AMP + Holo-[carboxylase] <-> biotinyl-5'-AMP + Apo-[carboxylase]  (intracellular)
   Genes: SAA6159_01321

2. biotin:CoA ligase (AMP-forming) (MNXR934_i), EC 6.2.1.11, 6.3.4.10, 6.3.4.11, 6.3.4.15, 6.3.4.9
   H(+) + ATP + biotin <-> diphosphate(3-) + biotinyl-5'-AMP  (intracellular)
   Genes: SAA6159_01321

3. dethiobiotin:sulfur sulfurtransferase (MNXR59220_i), EC 2.8.1.6
   2 H(+) + dethiobiotin(1-) + 2 S-adenosyl-L-methionine + 2 e(-) + a sulfur acceptor <-> biotin + 2 5'-deoxyadenosine + 2 L-methionine zwitterion  (intracellular)
   Genes: SAA6159_02326

4. 7,8-Diaminononanoate:carbon-dioxide cyclo-ligase (MNXR1455_i), EC 6.3.3.3
   3 H(+) + dethiobiotin(1-) + ADP + phosphate <-> 7,8-diaminononanoate cation + CO(2) + ATP  (intracellular)
   Genes: SAA6159_02328

5. 6-Carboxyhexanoyl-CoA:L-alanine C-carboxyhexanoyltransferase (decarboxylating) (MNXR733_i), EC 2.3.1.47
   H(+) + L-alanine zwitterion + pimeloyl-CoA(5-) <-> 8-amino-7-oxononanoic acid zwitterion + CoA + CO(2)  (intracellular)
   Genes: SAA6159_02325

6. S-Adenosyl-L-methionine:8-amino-7-oxononanoate aminotransferase (MNXR700_i), EC 2.6.1.62
   8-amino-7-oxononanoic acid zwitterion + S-adenosyl-L-methionine <-> 7,8-diaminononanoate cation + S-adenosyl-4-methylthio-2-oxobutanoate  (intracellular)
   Genes: SAA6159_02327

7. RXN-11484.c (MNXR61376_i), EC 2.3.1.47
   8-amino-7-oxononanoic acid zwitterion + CO(2) + holo-[acyl-carrier protein] <-> Pimelyl-[acyl-carrier protein] + L-alanine zwitterion  (intracellular)
   Genes: SAA6159_02325

8. glutaryl-[acp]-methyl-ester:malonyl-[acyl-carrier protein] C-acyltransferase (decarboxylating) (MNXR61371_i), EC 2.3.1.179, 2.3.1.41
   CO(2) + holo-[acyl-carrier protein] + 3-Ketopimeloyl-[acp] methyl ester <-> carboxyacetyl-[acyl-carrier protein] + Glutaryl-[acp] methyl ester  (intracellular)
   Genes: SAA6159_00840

9. glutaryl-[acp]-methyl-ester:NADP+ oxidoreductase (MNXR61370_i), EC 1.3.1.10
   H(+) + NADPH + Enoylglutaryl-[acp] methyl ester <-> NADP(+) + Glutaryl-[acp] methyl ester  (intracellular)
   Genes: SAA6159_00867

10. 3-hydroxyglutaryl-[acp]-methyl-ester:NADP+ oxidoreductase (MNXR61368_i), EC 1.1.1.100
   H(+) + NADPH + 3-Ketoglutaryl-[acp] methyl ester <-> NADP(+) + 3-Hydroxyglutaryl-[acp] methyl ester  (intracellular)
   Genes: SAA6159_01084 or SAA6159_01135

11. 3-hydroxyglutaryl-[acp]-methyl-ester hydro-lyase (MNXR61369_i), EC 4.2.1.59
   H2O + Enoylglutaryl-[acp] methyl ester <-> 3-Hydroxyglutaryl-[acp] methyl ester  (intracellular)
   Genes: SAA6159_02012

12. 3-hydroxypimeloyl-[acp]-methyl-ester:NADP+ oxidoreductase (MNXR61372_i), EC 1.1.1.100
   H(+) + NADPH + 3-Ketopimeloyl-[acp] methyl ester <-> NADP(+) + 3-Hydroxypimeloyl-[acp] methyl ester  (intracellular)
   Genes: SAA6159_01084 or SAA6159_01135

13. 3-hydroxypimeloyl-[acp]-methyl-ester hydro-lyase (MNXR61373_i), EC 4.2.1.59
   H2O + Enoylpimeloyl-[acp] methyl ester <-> 3-Hydroxypimeloyl-[acp] methyl ester  (intracellular)
   Genes: SAA6159_02012

14. pimelyl-[acyl-carrier protein]-methyl-ester:NADP+ oxidoreductase (MNXR61374_i), EC 1.3.1.10
   H(+) + NADPH + Enoylpimeloyl-[acp] methyl ester <-> Pimelyl-[acyl-carrier protein] methyl ester + NADP(+)  (intracellular)
   Genes: SAA6159_00867

15. malonyl-[acyl-carrier protein]-methyl-ester:malonyl-[acyl-carrier protein] C-acyltransferase (MNXR61367_i), EC 2.3.1.179, 2.3.1.41
   CO(2) + holo-[acyl-carrier protein] + 3-Ketoglutaryl-[acp] methyl ester <-> carboxyacetyl-[acyl-carrier protein] + Malonyl-[acp] methyl ester  (intracellular)
   Genes: SAA6159_00840

Genes: SAA6159_01321, SAA6159_02326, SAA6159_02328, SAA6159_02327, SAA6159_02325, SAA6159_01084, SAA6159_01135, SAA6159_02012, SAA6159_00867, SAA6159_00840